A KEGG organism pathway
Organism: Thermodesulfomicrobium sp. WS (Prokaryotes > Bacteria > Thermodesulfobacteriota > Thermodesulfomicrobium)
Projected from a reference pathway through KEGG orthologs, so not all of it need apply to this organism.

Reaction sequence 1
Step 1: D-Fructose 6-phosphate => D-Glucosamine 6-phosphate. L-Glutamine + D-Fructose 6-phosphate <=> L-Glutamate + D-Glucosamine 6-phosphate (R00768, EC 2.6.1.16). Catalysed by glutamine---fructose-6-phosphate transaminase (isomerizing): glmS (TDMWS_04410).
Step 2: D-Glucosamine 6-phosphate => alpha-D-Glucosamine 1-phosphate. alpha-D-Glucosamine 1-phosphate <=> D-Glucosamine 6-phosphate (R02060, EC 5.4.2.10). Catalysed by phosphoglucosamine mutase: glmM (TDMWS_12140).
Step 3: alpha-D-Glucosamine 1-phosphate => N-Acetyl-alpha-D-glucosamine 1-phosphate. Acetyl-CoA + alpha-D-Glucosamine 1-phosphate <=> CoA + N-Acetyl-alpha-D-glucosamine 1-phosphate (R05332, EC 2.3.1.157). Catalysed by bifunctional UDP-N-acetylglucosamine pyrophosphorylase / glucosamine-1-phosphate N-acetyltransferase: glmU (TDMWS_19850).
Step 4: N-Acetyl-alpha-D-glucosamine 1-phosphate => UDP-N-acetyl-alpha-D-glucosamine. UTP + N-Acetyl-alpha-D-glucosamine 1-phosphate <=> Diphosphate + UDP-N-acetyl-alpha-D-glucosamine (R00416, EC 2.7.7.23). Catalysed by bifunctional UDP-N-acetylglucosamine pyrophosphorylase / glucosamine-1-phosphate N-acetyltransferase: glmU.
Step 5: UDP-N-acetyl-alpha-D-glucosamine => UDP-N-acetyl-3-(1-carboxyvinyl)-D-glucosamine. Phosphoenolpyruvate + UDP-N-acetyl-alpha-D-glucosamine <=> UDP-N-acetyl-3-(1-carboxyvinyl)-D-glucosamine + Orthophosphate (R00660, EC 2.5.1.7). Catalysed by UDP-N-acetylglucosamine 1-carboxyvinyltransferase: murA (TDMWS_16580).
Step 6: UDP-N-acetyl-3-(1-carboxyvinyl)-D-glucosamine => UDP-N-acetylmuramate. UDP-N-acetylmuramate + NAD+ <=> UDP-N-acetyl-3-(1-carboxyvinyl)-D-glucosamine + NADH + H+ (R03191, EC 1.3.1.98). Catalysed by UDP-N-acetylmuramate dehydrogenase: TDMWS_04180. Alternatively: UDP-N-acetylmuramate + NADP+ <=> UDP-N-acetyl-3-(1-carboxyvinyl)-D-glucosamine + NADPH + H+ (R03192, EC 1.3.1.98). Catalysed by UDP-N-acetylmuramate dehydrogenase: TDMWS_04180.

Reaction sequence 2
Step 1: Sedoheptulose 7-phosphate <=> D-glycero-beta-D-manno-Heptose 7-phosphate (R05645, EC 5.3.1.28). Catalysed by D-sedoheptulose 7-phosphate isomerase: gmhA (TDMWS_07520).
Step 2: D-glycero-beta-D-manno-Heptose 7-phosphate => D-glycero-beta-D-manno-Heptose 1,7-bisphosphate. ATP + D-glycero-beta-D-manno-Heptose 7-phosphate <=> ADP + D-glycero-beta-D-manno-Heptose 1,7-bisphosphate (R05646, EC 2.7.1.167). Catalysed by D-glycero-beta-D-manno-heptose-7-phosphate kinase: TDMWS_02930.
Step 3: D-glycero-beta-D-manno-Heptose 1,7-bisphosphate => D-glycero-beta-D-manno-Heptose 1-phosphate. D-glycero-beta-D-manno-Heptose 1,7-bisphosphate + H2O <=> D-glycero-beta-D-manno-Heptose 1-phosphate + Orthophosphate (R05647, EC 3.1.3.82). Catalysed by D-glycero-D-manno-heptose 1,7-bisphosphate phosphatase: TDMWS_11350.
Step 4: D-glycero-beta-D-manno-Heptose 1-phosphate => ADP-D-glycero-beta-D-manno-heptose. ATP + D-glycero-beta-D-manno-Heptose 1-phosphate <=> Diphosphate + ADP-D-glycero-beta-D-manno-heptose (R05644, EC 2.7.7.70). Catalysed by D-glycero-beta-D-manno-heptose 1-phosphate adenylyltransferase: TDMWS_02840.
Step 5: ADP-D-glycero-beta-D-manno-heptose <=> ADP-L-glycero-beta-D-manno-heptose (R05176, EC 5.1.3.20). Catalysed by ADP-L-glycero-D-manno-heptose 6-epimerase: hldD (TDMWS_18100).

Reaction sequence 3
Step 1: D-Ribulose 5-phosphate => D-Arabinose 5-phosphate. D-Arabinose 5-phosphate <=> D-Ribulose 5-phosphate (R01530, EC 5.3.1.13). Catalysed by arabinose-5-phosphate isomerase: TDMWS_18690.
Step 2: D-Arabinose 5-phosphate => 3-Deoxy-D-manno-octulosonate 8-phosphate. 3-Deoxy-D-manno-octulosonate 8-phosphate + Orthophosphate <=> Phosphoenolpyruvate + D-Arabinose 5-phosphate + H2O (R03254, EC 2.5.1.55). Catalysed by 2-dehydro-3-deoxyphosphooctonate aldolase (KDO 8-P synthase): kdsA (TDMWS_15430).
Step 3: 3-Deoxy-D-manno-octulosonate 8-phosphate => 3-Deoxy-D-manno-octulosonate. 3-Deoxy-D-manno-octulosonate 8-phosphate + H2O <=> 3-Deoxy-D-manno-octulosonate + Orthophosphate (R03350, EC 3.1.3.45). Catalysed by 3-deoxy-D-manno-octulosonate 8-phosphate phosphatase (KDO 8-P phosphatase): TDMWS_15440.
Step 4: 3-Deoxy-D-manno-octulosonate => CMP-3-deoxy-D-manno-octulosonate. CTP + 3-Deoxy-D-manno-octulosonate <=> Diphosphate + CMP-3-deoxy-D-manno-octulosonate (R03351, EC 2.7.7.38). Catalysed by 3-deoxy-manno-octulosonate cytidylyltransferase (CMP-KDO synthetase): kdsB (TDMWS_16930).

Reaction sequence 4
Step 1: D-Glucose 1-phosphate => dTDP-glucose. dTTP + D-Glucose 1-phosphate <=> Diphosphate + dTDP-glucose (R02328, EC 2.7.7.24). Catalysed by glucose-1-phosphate thymidylyltransferase: rmlA (TDMWS_05920).
Step 2: dTDP-glucose => dTDP-4-oxo-6-deoxy-D-glucose. dTDP-glucose <=> dTDP-4-oxo-6-deoxy-D-glucose + H2O (R06513, EC 4.2.1.46). Catalysed by dTDP-glucose 4,6-dehydratase: rfbB (TDMWS_08180).
Step 3: dTDP-4-oxo-6-deoxy-D-glucose <=> dTDP-4-dehydro-beta-L-rhamnose (R06514, EC 5.1.3.13). Catalysed by dTDP-4-dehydrorhamnose 3,5-epimerase: rfbC (TDMWS_17410).
Step 4: dTDP-4-dehydro-beta-L-rhamnose => dTDP-L-rhamnose. dTDP-L-rhamnose + NADP+ <=> dTDP-4-dehydro-beta-L-rhamnose + NADPH + H+ (R02777, EC 1.1.1.133). Catalysed by dTDP-4-dehydrorhamnose reductase: rfbD (TDMWS_08170).

Reaction sequence 5
Step 1: D-Fructose 6-phosphate <=> D-Mannose 6-phosphate. D-Mannose 6-phosphate <=> D-Fructose 6-phosphate (R00772, EC 5.3.1.8). Catalysed by mannose-1-phosphate guanylyltransferase / mannose-6-phosphate isomerase: manC (TDMWS_06740), TDMWS_09740.
Step 2: D-Mannose 6-phosphate <=> D-Mannose 1-phosphate (R01818, EC 5.4.2.8). Catalysed by phosphomannomutase: manB (TDMWS_20790).
Step 3: D-Mannose 1-phosphate => GDP-mannose. GTP + D-Mannose 1-phosphate <=> Diphosphate + GDP-mannose (R00885, EC 2.7.7.13). Catalysed by mannose-1-phosphate guanylyltransferase / mannose-6-phosphate isomerase: manC, TDMWS_09740.

Reaction sequence 6
Step 1: GDP-mannose => GDP-4-dehydro-6-deoxy-D-mannose. GDP-mannose <=> GDP-4-dehydro-6-deoxy-D-mannose + H2O (R00888, EC 4.2.1.47). Catalysed by GDPmannose 4,6-dehydratase: gmd_1 (TDMWS_09730), gmd_2 (TDMWS_10110).
Step 2: GDP-4-dehydro-6-deoxy-D-mannose => GDP-L-fucose. GDP-L-fucose + NADP+ <=> GDP-4-dehydro-6-deoxy-D-mannose + NADPH + H+ (R05692, EC 1.1.1.271). Catalysed by GDP-L-fucose synthase: wcaG (TDMWS_09720), fcl (TDMWS_10100).

Reaction sequence 7
Step 1: UDP-glucose => UDP-glucuronate. UDP-glucose + H2O + 2 NAD+ <=> UDP-glucuronate + 2 NADH + 2 H+ (R00286, EC 1.1.1.22). Catalysed by UDPglucose 6-dehydrogenase: ugd (TDMWS_18530).
Step 2: UDP-glucuronate <=> UDP-D-galacturonate (R01385, EC 5.1.3.6). Catalysed by UDP-glucuronate 4-epimerase: TDMWS_02890.

Reaction sequence 8
Step 1: UDP-glucose <=> UDP-alpha-D-galactose (R00291, EC 5.1.3.2). Catalysed by UDP-glucose 4-epimerase: TDMWS_10030, galE (TDMWS_21320).
Step 2: UDP-alpha-D-galactose <=> UDP-alpha-D-galactofuranose (R00505, EC 5.4.99.9). Catalysed by UDP-galactopyranose mutase: TDMWS_09950.

Reaction sequence 9 (genes listed for only part of it)
Step 1: alpha-D-Glucose => alpha-D-Glucose 6-phosphate. Reaction R01786 or R02189. No gene is listed for this step.
Step 2: alpha-D-Glucose 6-phosphate => D-Glucose 1-phosphate. D-Glucose 1-phosphate <=> alpha-D-Glucose 6-phosphate (R00959, EC 5.4.2.2). Catalysed by phosphoglucomutase: pgm (TDMWS_16040).
Step 3: D-Glucose 1-phosphate => UDP-glucose. UTP + D-Glucose 1-phosphate <=> Diphosphate + UDP-glucose (R00289, EC 2.7.7.9). Catalysed by UTP--glucose-1-phosphate uridylyltransferase: galU (TDMWS_12150), TDMWS_14900.

Reaction sequence 10 (genes listed for only part of it)
Step 1: Sedoheptulose 7-phosphate <=> D-glycero-alpha-D-manno-Heptose 7-phosphate (R09769, EC 5.3.1.28). Catalysed by D-sedoheptulose 7-phosphate isomerase: gmhA.
Step 2: D-glycero-alpha-D-manno-Heptose 7-phosphate => D-glycero-alpha-D-manno-Heptose 1,7-bisphosphate. Reaction R09770. No gene is listed for this step.
Step 3: D-glycero-alpha-D-manno-Heptose 1,7-bisphosphate => D-glycero-alpha-D-manno-Heptose 1-phosphate. D-glycero-alpha-D-manno-Heptose 1,7-bisphosphate + H2O <=> D-glycero-alpha-D-manno-Heptose 1-phosphate + Orthophosphate (R09771, EC 3.1.3.83). Catalysed by D-glycero-D-manno-heptose 1,7-bisphosphate phosphatase: TDMWS_11350.
Step 4: D-glycero-alpha-D-manno-Heptose 1-phosphate => GDP-D-glycero-alpha-D-manno-heptose. Reaction R09772. No gene is listed for this step.

Reaction sequence 11 (genes listed for only part of it)
Step 1: UDP-N-acetyl-alpha-D-glucosamine => UDP-N-acetyl-2-amino-2-deoxy-D-glucuronate. UDP-N-acetyl-alpha-D-glucosamine + 2 NAD+ + H2O <=> UDP-N-acetyl-2-amino-2-deoxy-D-glucuronate + 2 NADH + 2 H+ (R00421, EC 1.1.1.136). Catalysed by UDP-N-acetyl-D-glucosamine/UDP-N-acetyl-D-galactosamine dehydrogenase: TDMWS_06350.
Step 2: UDP-N-acetyl-2-amino-2-deoxy-D-glucuronate <=> UDP-N-acetyl-D-galactosaminuronic acid. Reaction R08706. No gene is listed for this step.
Step 3: From the substrate of step 1: UDP-N-acetyl-alpha-D-glucosamine <=> UDP-N-acetyl-D-galactosamine. Reaction R00418. No gene is listed for this step.
Step 4: UDP-N-acetyl-D-galactosamine => UDP-N-acetyl-D-galactosaminuronic acid. UDP-N-acetyl-D-galactosamine + 2 NAD+ + H2O <=> UDP-N-acetyl-D-galactosaminuronic acid + 2 NADH + 2 H+ (R06894, EC 1.1.1.-). Catalysed by UDP-N-acetyl-D-glucosamine/UDP-N-acetyl-D-galactosamine dehydrogenase: TDMWS_06350.

Further reactions
  UDP-glucuronate => UDP-D-xylose. UDP-glucuronate <=> UDP-D-xylose + CO2 (R01384, EC 4.1.1.35). Catalysed by UDP-glucuronate decarboxylase: TDMWS_18240.
  alpha-D-Glucose 6-phosphate <=> D-Fructose 6-phosphate (R13199, EC 5.3.1.9). Catalysed by glucose-6-phosphate isomerase: pgi (TDMWS_06560).

The pathway described above: Biosynthesis of nucleotide sugars - Thermodesulfomicrobium sp. WS
KEGG pathway thew01250
Class: Pathway map

Modules complete in this genome
  CMP-KDO biosynthesis, ribulose-5P => CMP-KDO (M00063)
  ADP-LDmanHep biosynthesis, sedoheptulose-7P => ADP-LDmanHep (M00064)
  dTDP-L-Rha biosynthesis, Glc-1P => dTDP-L-Rha (M00793)
  UDP-GlcNAc biosynthesis, prokaryotes, Fru-6P => UDP-GlcNAc (M00909)
  UDP-MurNAc biosynthesis, Fru-6P => UDP-MurNAc (M00995)
  GDP-L-Fuc biosynthesis, GDP-Man => GDP-L-Fuc (M01016)
  UDP-GlcA/GalA biosynthesis, UDP-Glc => UDP-GlcA => UDP-GalA (M00999)
  UDP-Galf biosynthesis, UDP-Glc => UDP-Galf (M01004)
  GDP-Man biosynthesis, Fru-6P => GDP-Man (M01000)
